Fatty acid synthesis in an organism or community that the file does not name
Subsystem of 1362_or_mb1_mdr_rdr_dp_mb2_lib_bz_fix (JorgeAEP/JorgeEspejel_MasterThesis), a genome-scale metabolic model of an organism or community that the file does not name. It holds 3 reactions and 2 genes.
The model file names no subsystems; reactions are grouped by the subsystem or pathway that their identifiers have in BiGG, VMH, KEGG or MetaCyc, so a group may be only a fragment of its pathway.

reaction | equation | compartment | EC | gene rule | PMID
KAS13: B-ketoacyl synthetase (octadecanoate) | Acetyl-CoA + 23 H+ + 8 Malonyl CoA + 16 NADPH → 8 CO2 + 9 CoA + 7 H2O + 16 NADP+ + Octadecanoate (n-C18:0) | cytosol | 2.3.1.41 | EBJKAJ_00890 or (EBJKAJ_00890 and EBJKAJ_02621) | -
KAS17: B-ketoacyl synthetase (n-C18:1) | Acetyl-CoA + 22 H+ + 8 Malonyl CoA + 15 NADPH → 8 CO2 + 9 CoA + 7 H2O + 15 NADP+ + Octadecenoate (n-C18:1) | cytosol | - | EBJKAJ_00890 or (EBJKAJ_00890 and EBJKAJ_02621) | -
KAS7: B-ketoacyl synthetase (n-C16:1) | Acetyl-CoA + 19 H+ + 7 Malonyl CoA + 13 NADPH → 7 CO2 + 8 CoA + 6 H2O + Hexadecenoate (n-C16:1) + 13 NADP+ | cytosol | - | EBJKAJ_00890 or (EBJKAJ_00890 and EBJKAJ_02621) | -